Nucleotide Metabolism in an organism or community that the file does not name
Subsystem of SRR9206226.asm1 (Gibbons-Lab/2021_microbiome_course_data), a genome-scale metabolic model of an organism or community that the file does not name. It holds 12 reactions and 9 genes.
The model file names no subsystems; reactions are grouped by the subsystem or pathway that their identifiers have in BiGG, VMH, KEGG or MetaCyc, so a group may be only a fragment of its pathway.

reaction | equation | compartment | EC | gene rule | PMID
Adenylate kinase (Inorganic triphosphate) | AMP + Inorganic triphosphate <=> ADP + Diphosphate | cytosol | 2.7.4.3 | k141_7_20 | -
Adenylate kinase (Inorganic triphosphate) | AMP + Inorganic triphosphate <=> ADP + Diphosphate | cytosol | - | k141_7_20 | -
Aspartate carbamoyltransferase | L-Aspartate + Carbamoyl phosphate => N-Carbamoyl-L-aspartate + H+ + Phosphate | cytosol | - | k141_27_130 | -
ATP pyridoxal 5'-phosphotransferase | ATP + Pyridoxamine => ADP + Pyridoxamine 5'-phosphate + H+ | cytosol | - | k141_44_45 | -
CTP synthase  NH3 | ATP + Ammonium + UTP => ADP + CTP + 2 H+ + Phosphate | cytosol | 6.3.4.2 | k141_27_187 | -
Dihydoorotic acid dehydrogenase NAD | (S)-Dihydroorotate + NAD+ => H+ + NADH + Orotate | cytosol | - | k141_21_219 | -
Deoxyribokinase | ATP + Deoxyribose => 2-Deoxy-D-ribose 5-phosphate + ADP + H+ | cytosol | - | k141_27_79 | -
Glutamyl-tRNA synthetase | ATP + L-Glutamate + TRNA (Glu) => AMP + L-Glutamyl-tRNA(Glu) + Diphosphate | cytosol | - | k141_14_107 | -
5-Methylcytosine aminohydrolase | 5-Methylcytosine + H2O + H+ => Ammonium + Thymine | cytosol | 3.5.4.1 | k141_12_55 | -
Purine-nucleoside phosphorylase (Inosine) | Inosine + Phosphate <=> Hypoxanthine + Alpha-D-Ribose 1-phosphate | cytosol | - | - | -
Purine-nucleoside phosphorylase (Xanthosine) | Phosphate + Xanthosine <=> Alpha-D-Ribose 1-phosphate + Xanthine | cytosol | - | - | -
ITP cytidine 5'-phosphotransferase | Cytidine + ITP => CMP + IDP + H+ | cytosol | - | k141_9_11 | -

Genes: k141_7_20, k141_27_130, k141_44_45, k141_27_187, k141_21_219, k141_27_79, k141_14_107, k141_12_55, k141_9_11